Pathway: Pinene, camphor and geraniol degradation - Bordetella bronchiseptica RB50
KEGG pathway bbr00907
Organism: Bordetella bronchiseptica RB50 (Prokaryotes > Bacteria > Betaproteobacteria > Bordetella)
Derived from the reference map by orthology, which does not show that the pathway is active here.
Class: Metabolism > Metabolism of terpenoids and polyketides

Reactions
* 3-Hydroxy-3-(4-methylpent-3-en-1-yl)glutaryl-CoA => 7-Methyl-3-oxo-6-octenoyl-CoA. 3-Hydroxy-3-(4-methylpent-3-en-1-yl)glutaryl-CoA <=> 7-Methyl-3-oxo-6-octenoyl-CoA + Acetate (R08090, EC 4.1.3.4). Catalysed by hydroxymethylglutaryl-CoA lyase: hmgcL (BB0243), BB0632, hmgL (BB0714), hmgL (BB3124).
* 7-Methyl-3-oxo-6-octenoyl-CoA => 5-Methylhex-4-enoyl-CoA. 7-Methyl-3-oxo-6-octenoyl-CoA + CoA <=> 5-Methylhex-4-enoyl-CoA + Acetyl-CoA (R08091, EC 2.3.1.16). Catalysed by acetyl-CoA acyltransferase: BB0665, BB1791, BB2774, BB4804.
* (2E)-5-Methylhexa-2,4-dienoyl-CoA => 3-Hydroxy-5-methylhex-4-enoyl-CoA. (2E)-5-Methylhexa-2,4-dienoyl-CoA + H2O <=> 3-Hydroxy-5-methylhex-4-enoyl-CoA (R08093, EC 4.2.1.17). Catalysed by enoyl-CoA hydratase: BB4614; 3-hydroxyacyl-CoA dehydrogenase / enoyl-CoA hydratase / 3-hydroxybutyryl-CoA epimerase: BB1794.
* 3-Hydroxy-5-methylhex-4-enoyl-CoA => 5-Methyl-3-oxo-4-hexenoyl-CoA. 3-Hydroxy-5-methylhex-4-enoyl-CoA + NAD+ <=> 5-Methyl-3-oxo-4-hexenoyl-CoA + NADH + H+ (R08094, EC 1.1.1.35). Catalysed by 3-hydroxyacyl-CoA dehydrogenase / enoyl-CoA hydratase / 3-hydroxybutyryl-CoA epimerase: BB1794.
* 5-Methyl-3-oxo-4-hexenoyl-CoA => 3-Methylcrotonyl-CoA. 5-Methyl-3-oxo-4-hexenoyl-CoA + CoA <=> 3-Methylcrotonyl-CoA + Acetyl-CoA (R08095, EC 2.3.1.16). Catalysed by acetyl-CoA acyltransferase: BB0665, BB1791, BB2774, BB4804.
* cis-2-Methyl-5-isopropylhexa-2,5-dienoyl-CoA => 3-Hydroxy-2,6-dimethyl-5-methylene-heptanoyl-CoA. cis-2-Methyl-5-isopropylhexa-2,5-dienoyl-CoA + H2O <=> 3-Hydroxy-2,6-dimethyl-5-methylene-heptanoyl-CoA (R06411, EC 4.2.1.17). Catalysed by enoyl-CoA hydratase: BB4614; 3-hydroxyacyl-CoA dehydrogenase / enoyl-CoA hydratase / 3-hydroxybutyryl-CoA epimerase: BB1794.
* trans-2-Methyl-5-isopropylhexa-2,5-dienoyl-CoA => 3-Hydroxy-2,6-dimethyl-5-methylene-heptanoyl-CoA. trans-2-Methyl-5-isopropylhexa-2,5-dienoyl-CoA + H2O <=> 3-Hydroxy-2,6-dimethyl-5-methylene-heptanoyl-CoA (R06412, EC 4.2.1.17). Catalysed by enoyl-CoA hydratase: BB4614; 3-hydroxyacyl-CoA dehydrogenase / enoyl-CoA hydratase / 3-hydroxybutyryl-CoA epimerase: BB1794.
* Citronellyl-CoA => Geranoyl-CoA. Citronellyl-CoA + Acceptor <=> Geranoyl-CoA + Reduced acceptor (R08089, EC 1.3.99.-). Catalysed by citronellyl-CoA dehydrogenase: BB4716.
